# Vancomycin resistance - Rhodococcus sp. RDE2
KEGG pathway rhrd01502
Organism: Rhodococcus sp. RDE2 (Prokaryotes > Bacteria > Actinomycetota > Rhodococcus)
The steps and any description are KEGG's general ones. This genome's genes are matched to them by orthology.
Only part of this genome's gene assignments is listed here.
Class: Human Diseases > Drug resistance: antimicrobial

Genes:
- alr (RDE2_34840): alanine racemase [K01775; EC 5.1.1.1]
- ddl (RDE2_31490): D-alanine-D-alanine ligase [K01921; EC 6.3.2.4]
- murF (RDE2_29800): UDP-N-acetylmuramoyl-tripeptide--D-alanyl-D-alanine ligase [K01929; EC 6.3.2.10]
- murG (RDE2_29760): UDP-N-acetylglucosamine--N-acetylmuramyl-(pentapeptide) pyrophosphoryl-undecaprenol N-acetylglucosamine transferase [K02563; EC 2.4.1.227]
